L-tryptophan degradation II (via pyruvate) in an organism or community that the file does not name
Subsystem of output_pathwaytools_ec042 (PaulineGHG/aucomana), a genome-scale metabolic model of an organism or community that the file does not name. It holds 3 reactions and 1 gene.

1. tryptophanase (RXN-15578)
   L-tryptophan ⇌ indole + 2-aminoprop-2-enoate  (cytosol)
   Genes: EC042_4065

2. RXN-15124
   2-aminoprop-2-enoate → 2-iminopropanoate  (cytosol)

3. RXN-15127
   2-iminopropanoate + H2O → pyruvate + ammonium  (cytosol)